One subsystem of Path2Models BMID000000140794, a genome-scale metabolic model of Thermotoga naphthophila (strain ATCC BAA-489 / DSM 13996 / JCM 10882 / RKU-10): 19 reactions and 26 genes.
The model assigns no subsystems; reactions are grouped by the KEGG pathway of their KEGG reaction, so a group may be only a fragment of its pathway. Arrows are two-way because the pipeline did not curate directions.

- D-fructofuranose 1,6-bisphosphate(4-) ⇌ D-glyceraldehyde 3-phosphate + glycerone phosphate in the intracellular. D-fructose-1,6-bisphosphate D-glyceraldehyde-3-phosphate-lyase (glycerone-phosphate-forming) (EC 4.1.2.13), encoded by Tnap_0903 or Tnap_0944 or MetaCyc_GC5O_933_MONOMER or MetaCyc_GC5O_974_MONOMER. KEGG R01068, R01070.
- H(+) + NADH(2-) + 3-phosphonato-D-glyceroyl phosphate(4-) ⇌ D-glyceraldehyde 3-phosphate + NAD(+) + phosphate in the intracellular. D-glyceraldehyde-3-phosphate:NAD+ oxidoreductase (phosphorylating) (EC 1.2.1.12, 1.2.1.13, 1.2.1.59), encoded by Tnap_0484 or MetaCyc_GC5O_498_MONOMER. KEGG R01061.
- glycerone phosphate ⇌ D-glyceraldehyde 3-phosphate in the intracellular. D-glyceraldehyde-3-phosphate aldose-ketose-isomerase (EC 5.3.1.1), encoded by Tnap_0486 or MetaCyc_GC5O_500_MONOMER. KEGG R01015.
- sedoheptulose 7-phosphate(2-) + D-glyceraldehyde 3-phosphate ⇌ D-xylulose 5-phosphate(2-) + D-ribose 5-phosphate in the intracellular. Sedoheptulose-7-phosphate:D-glyceraldehyde-3-phosphate glycolaldehyde transferase (EC 2.2.1.1), encoded by Tnap_1052 or MetaCyc_GC5O_1085_MONOMER. KEGG R01641.
- D-ribulose 5-phosphate(2-) ⇌ D-ribose 5-phosphate in the intracellular. D-ribose-5-phosphate aldose-ketose-isomerase (EC 5.3.1.20, 5.3.1.6), encoded by Tnap_1687 or MetaCyc_GC5O_1738_MONOMER. KEGG R01056.
- D-xylulose 5-phosphate(2-) ⇌ D-ribulose 5-phosphate(2-) in the intracellular. D-Ribulose-5-phosphate 3-epimerase (EC 5.1.3.1), encoded by Tnap_1088 or MetaCyc_GC5O_1122_MONOMER. KEGG R01529.
- H(+) + D-ribulose 1,5-bisphosphate(4-) + ADP ⇌ D-ribulose 5-phosphate(2-) + ATP in the intracellular. ATP:D-ribulose-5-phosphate 1-phosphotransferase (EC 2.7.1.19), encoded by MetaCyc_GC5O_564_MONOMER. KEGG R01523.
- D-xylulose 5-phosphate(2-) + D-erythrose 4-phosphate(2-) ⇌ D-glyceraldehyde 3-phosphate + beta-D-fructofuranose 6-phosphate(2-) in the intracellular. D-Fructose 6-phosphate:D-glyceraldehyde-3-phosphate glycolaldehyde transferase (EC 2.2.1.1), encoded by Tnap_1052 or MetaCyc_GC5O_1085_MONOMER. KEGG R01067, R01830.
- H(+) + 3-phosphonato-D-glyceroyl phosphate(4-) + NADPH ⇌ NADP(+) + D-glyceraldehyde 3-phosphate + phosphate in the intracellular. D-glyceraldehyde-3-phosphate:NADP+ oxidoreductase (phosphorylating) (EC 1.2.1.13, 1.2.1.59), encoded by Tnap_0484. KEGG R01063.
- CO(2) + pyruvate + NADPH ⇌ NADP(+) + (S)-malate in the intracellular. (S)-Malate:NADP+ oxidoreductase(oxaloacetate-decarboxylating) (EC 1.1.1.38, 1.1.1.39, 1.1.1.40, 4.1.1.3), encoded by MetaCyc_GC5O_335_MONOMER. KEGG R00216.
- NAD(+) + (S)-malate ⇌ NADH(2-) + CO(2) + pyruvate in the intracellular. (S)-malate:NAD+ oxidoreductase (decarboxylating) (EC 1.1.1.38, 1.1.1.39, 1.1.1.40, 4.1.1.3), encoded by Tnap_0322 or MetaCyc_GC5O_335_MONOMER. KEGG R00214.
- CO(2) + ADP + phosphoenolpyruvate ⇌ ATP + oxaloacetate in the intracellular. ATP:oxaloacetate carboxy-lyase (transphosphorylating;phosphoenolpyruvate-forming) (EC 4.1.1.49), no gene assigned. KEGG R00341.
- oxaloacetate + L-glutamate ⇌ 2-oxoglutarate + L-aspartate(1-) in the intracellular. L-Aspartate:2-oxoglutarate aminotransferase (EC 2.6.1.1), encoded by Tnap_1108 or Tnap_1539. KEGG R00355.
- pyruvate + L-glutamate ⇌ 2-oxoglutarate + L-alanine zwitterion in the intracellular. L-Alanine:2-oxoglutarate aminotransferase (EC 2.6.1.2), encoded by Tnap_1108 or Tnap_1539. KEGG R00258.
- H(+) + NADH(2-) + oxaloacetate ⇌ NAD(+) + (S)-malate in the intracellular. (S)-malate:NAD+ oxidoreductase (EC 1.1.1.299, 1.1.1.37, 1.1.1.38), encoded by MetaCyc_GC5O_640_MONOMER. KEGG R00342.
- pyruvate + ATP + phosphate ⇌ H(+) + diphosphate(3-) + AMP + phosphoenolpyruvate in the intracellular. ATP:pyruvate,phosphate phosphotransferase (EC 2.7.9.1), encoded by Tnap_0902 or MetaCyc_GC5O_932_MONOMER. KEGG R00206.
- H2O + D-fructofuranose 1,6-bisphosphate(4-) ⇌ beta-D-fructofuranose 6-phosphate(2-) + phosphate in the intracellular. D-Fructose-1,6-bisphosphate 1-phosphohydrolase (EC 3.1.3.11), encoded by Tnap_0839 or Tnap_0921. KEGG R00762, R04780.
- D-erythrose 4-phosphate(2-) + glycerone phosphate ⇌ sedoheptulose 1,7-bisphosphate(4-) in the intracellular. Sedoheptulose 1,7-bisphosphate D-glyceraldehyde-3-phosphate-lyase (EC 4.1.2.-, 4.1.2.13), encoded by Tnap_0903 or Tnap_0944. KEGG R01829.
- 3-phosphonato-D-glyceroyl phosphate(4-) + ADP ⇌ 3-phospho-D-glycerate + ATP in the intracellular. ATP:3-phospho-D-glycerate 1-phosphotransferase (EC 2.7.2.3), encoded by Tnap_0485 or MetaCyc_GC5O_499_MONOMER. KEGG R01512.

Subsystem: Carbon fixation in photosynthetic organisms